Anthocyanin biosynthesis in an organism or community that the file does not name
Subsystem of Draft_meliloti_refined_model (diCenzo-GC/Tn-Core), a genome-scale metabolic model of an organism or community that the file does not name. It holds 6 reactions and 1 gene.
The model file names no subsystems; reactions are grouped by the subsystem or pathway that their identifiers have in BiGG, VMH, KEGG or MetaCyc, so a group may be only a fragment of its pathway.

reaction | equation | compartment | EC | gene rule | PMID
rxn07670_c0: hydroxycinnamoyl CoA anthocyanidin 3 5 diglucoside 5 O glucoside 6 O hydroxycinnamoyltransferase | 4-Coumaroyl-CoA + Pelargonin <=> CoA + Pelargonidin 3-O-beta-D-glucoside 5-O-(6-coumaroyl-beta-D-glucoside) | cytosol | 2.3.1.153 | smc00232 | -
rxn07721_c0: hydroxycinnamoyl CoA anthocyanidin 3 5 diglucoside 5 O glucoside 6 O hydroxycinnamoyltransferase | Caffeoyl-CoA + Cyanin <=> CoA + Cyanidin 3-glucoside 5-caffeoylglucoside | cytosol | 2.3.1.153 | smc00232 | -
rxn07734_c0: hydroxycinnamoyl CoA anthocyanidin 3 5 diglucoside 5 O glucoside 6 O hydroxycinnamoyltransferase | Caffeoyl-CoA + Delphin <=> CoA + Delphinidin 3-glucoside 5-caffoyl-glucoside | cytosol | 2.3.1.153 | smc00232 | -
rxn07673_c0: hydroxycinnamoyl CoA anthocyanidin 3 5 diglucoside 5 O glucoside 6 O hydroxycinnamoyltransferase | 4-Coumaroyl-CoA + Delphin <=> CoA + Delphinidin 3-O-beta-D-glucoside 5-O-(6-coumaroyl-beta-D-glucoside) | cytosol | 2.3.1.153 | smc00232 | -
rxn07720_c0: hydroxycinnamoyl CoA anthocyanidin 3 5 diglucoside 5 O glucoside 6 O hydroxycinnamoyltransferase | Pelargonin + Caffeoyl-CoA <=> CoA + Pelargonidin 3-glucoside 5-caffeoylglucoside | cytosol | 2.3.1.153 | smc00232 | -
rxn07672_c0: hydroxycinnamoyl CoA anthocyanidin 3 5 diglucoside 5 O glucoside 6 O hydroxycinnamoyltransferase | 4-Coumaroyl-CoA + Cyanin <=> CoA + Cyanidin 3-O-beta-D-glucoside 5-O-(6-coumaroyl-beta-D-glucoside) | cytosol | 2.3.1.153 | smc00232 | -